One subsystem of Generated by homology with MetaCyc database (JunGeng/Microbiota-D3), a genome-scale metabolic model of Methanobrevibacter smithii ATCC 35061: 5 reactions and 6 genes.

1. [LysW]-L-glutamate 5-phosphate reductase, EC 1.2.1.38
   C-terminal-gamma-(5-phospho-L-glutamyl )-L-glutamate group + NADPH + H+ → C-terminal-gamma-(L-glutamyl 5-semialdehyde)-L-glutamyl group + NADP+ + phosphate  (system)
   Genes: argC [WP_011954131.1]

2. carbamoyl phosphate synthase;carbamoyl-phosphate synthetase;carbamoyl phosphate synthetase;glutamine-dependent carbamoyl-phosphate synthase;carbamoyl-phosphate synthase (glutamine-hydrolysing), EC 6.3.5.5
   2 ATP + L-glutamine + hydrogencarbonate + H2O → 2 ADP + carbamoyl phosphate + L-glutamate + 2 H+ + phosphate  (system)
   Genes: carB [WP_004032238.1] or carA [WP_011953924.1]

3. L-ornithine carbamoyltransferase;ornithine carbamoyltransferase, catabolic, EC 2.1.3.3
   carbamoyl phosphate + L-ornithine ⇌ L-citrulline + H+ + phosphate  (system)
   Genes: argF [WP_004032705.1]

4. arginosuccinate synthetase;argininosuccinate synthase, EC 6.3.4.5
   ATP + L-aspartate + L-citrulline → AMP + L-arginino-succinate + diphosphate + H+  (system)
   Genes: MSM_RS05445 [WP_004032850.1]

5. argininosuccinate lyase;argininosuccinase, EC 4.3.2.1
   L-arginino-succinate ⇌ L-arginine + fumarate  (system)
   Genes: argH [WP_004034217.1]

Genes: argC, MSM_RS05445, argH, carB, carA, argF

Subsystem: L-arginine biosynthesis IV (archaebacteria)